# Legionellosis - Legionella pneumophila subsp. pneumophila Lorraine (serogroup 1)
KEGG pathway lpo05134
Organism: Legionella pneumophila subsp. pneumophila Lorraine (serogroup 1) (Prokaryotes > Bacteria > other Gammaproteobacteria > Legionella)
Genes are placed on KEGG's reference pathway by orthology. The organism may not use every step.
Class: Human Diseases > Infectious disease: bacterial

Interactions and regulation (reference wiring, genes placed by orthology):
  lidA is linked to 1-Phosphatidyl-1D-myo-inositol 4-phosphate (relation type not given).
  sidC is linked to 1-Phosphatidyl-1D-myo-inositol 4-phosphate (relation type not given).

Genes:
  LPO_2718: conserved protein of unknown function [K11022]
  enhC (LPO_2917): enhanced entry protein EnhC [K15474]
  htpB (LPO_0767): Cpn60 chaperonin GroEL, large subunit of GroESL [K04077; EC 5.6.1.7]
  vipA (LPO_0446): substrate of the Dot/Icm secretion system [K15476]
  VipD (LPO_3126): lysophospholipase substrate of the Dot/Icm secretion system [K15477]
  vipE (LPO_3105): conserved protein of unknown function [K15478]
  ralF (LPO_2033): RalF protein, translocated into host cells by the Dot/Icm system [K15479]
  lidA (LPO_1024): LidA protein, substrate of the Dot/Icm system [K15481]
  sidC (LPO_2714): substrate of the Dot/Icm secretion system [K15482]
  sdhA (LPO_0605): succinate dehydrogenase, flavoprotein subunit [K00239; EC 1.3.5.1]
  sidF (LPO_2851): Substrate of the Dot/Icm system [K15484]
  LPO_1483: putative Mitogen-activated protein kinase kinase [K15486; EC 2.7.1.-]
  sdbA (LPO_0326): SdbA protein, putative substrate of the Dot/Icm system [K15487]
  lubX (LPO_3124): UBOX-containing protein Substrate of the Dot/Icm secretion system [K15488]
  LPO_1357: conserved protein of unknown function [K15490]
  Lgt2 (LPO_3166): Putative Glucosyltransferase Substrate of the Dot/Icm secretion system [K15490]
  lgt3 (LPO_1488): substrate of the Dot/Icm secretion system [K15490]
  LPO_2702: conserved protein of unknown function [K15491]
  lepA (LPO_1933): GTP-binding membrane protein [K03596]
  flaA (LPO_1324): flagellar filament structural protein (flagellin) [K02406]
